Path2Models BMID000000140875: One carbon pool by folate
Organism: Aeromonas salmonicida (strain A449)
23 reactions and 16 genes.
The model assigns no subsystems; reactions are grouped by the KEGG pathway of their KEGG reaction, so a group may be only a fragment of its pathway. Arrows are two-way because the pipeline did not curate directions.

- (6R)-5,10-methylenetetrahydrofolate + dUMP <-> dTMP + dihydrofolate(2-) in the intracellular. 5,10-Methylenetetrahydrofolate:dUMP C-methyltransferase (EC 2.1.1.45), encoded by ASA_0676. KEGG R02101.
- H(+) + NADH(2-) + dihydrofolate(2-) <-> (6S)-5,6,7,8-tetrahydrofolate + NAD(+) in the intracellular. 5,6,7,8-tetrahydrofolate:NAD+ oxidoreductase (EC 1.5.1.3), encoded by ASA_0252 or ASA_0932. KEGG R00936.
- H(+) + NADH(2-) + folate <-> dihydrofolate(2-) + NAD(+) in the intracellular. dihydrofolate:NAD+ oxidoreductase (EC 1.5.1.3), encoded by ASA_0932. KEGG R02235.
- H(+) + dihydrofolate(2-) + NADPH <-> NADP(+) + (6S)-5,6,7,8-tetrahydrofolate in the intracellular. 5,6,7,8-tetrahydrofolate:NADP+ oxidoreductase (EC 1.5.1.3), encoded by ASA_0252 or ASA_0932. KEGG R00939.
- H(+) + NADPH + folate <-> dihydrofolate(2-) + NADP(+) in the intracellular. dihydrofolate:NADP+ oxidoreductase (EC 1.5.1.3), encoded by ASA_0932. KEGG R02236.
- (6R)-5,10-methylenetetrahydrofolate + NADP(+) <-> (6R)-5,10-methenyltetrahydrofolate + NADPH in the intracellular. 5,10-methylenetetrahydrofolate:NADP+ oxidoreductase (EC 1.5.1.5), encoded by ASA_2449. KEGG R01220.
- H2O + N(1)-(5-phospho-D-ribosyl)glycinamide(1-) + (6R)-5,10-methenyltetrahydrofolate <-> 2 H(+) + N(2)-formyl-N(1)-(5-phospho-D-ribosyl)glycinamide(2-) + (6S)-5,6,7,8-tetrahydrofolate in the intracellular. R04326 (EC 2.1.2.2), encoded by ASA_1509 or ASA_2181. KEGG R04326.
- H(+) + N(2)-formyl-N(1)-(5-phospho-D-ribosyl)glycinamide(2-) + (6S)-5,6,7,8-tetrahydrofolate <-> 10-formyltetrahydrofolate(2-) + N(1)-(5-phospho-D-ribosyl)glycinamide(1-) in the intracellular. 10-Formyltetrahydrofolate:5'-phosphoribosylglycinamide formyltransferase (EC 2.1.2.2), encoded by ASA_1509 or ASA_2181 or ASA_2749 or ASA_3451. KEGG R04325.
- 10-formyltetrahydrofolate(2-) + 5-amino-1-(5-phospho-D-ribosyl)imidazole-4-carboxamide(2-) <-> 5-formamido-1-(5-phospho-D-ribosyl)imidazole-4-carboxamide(2-) + (6S)-5,6,7,8-tetrahydrofolate in the intracellular. 10-Formyltetrahydrofolate:5'-phosphoribosyl-5-amino-4-imidazolecarboxamide formyltransferase (EC 2.1.2.3), encoded by ASA_3451 or ASA_1509 or ASA_2181 or ASA_2749. KEGG R04560.
- (6R)-5,10-methylenetetrahydrofolate + H2O + glycine <-> L-serine + (6S)-5,6,7,8-tetrahydrofolate in the intracellular. 5,10-Methylenetetrahydrofolate:glycine hydroxymethyltransferase (EC 2.1.2.1), encoded by ASA_0975 or ASA_2633. KEGG R00945.
- NH4(+) + dihydrolipoylprotein + (6R)-5,10-methylenetetrahydrofolate <-> (6S)-5,6,7,8-tetrahydrofolate + S(8)-aminomethyldihydrolipoylprotein in the intracellular. S-aminomethyldihydrolipoylprotein:(6S)-tetrahydrofolate aminomethyltransferase (ammonia-forming) (EC 2.1.2.10), encoded by ASA_2633 or ASA_0975. KEGG R04125.
- L-methionine zwitterion + (6S)-5,6,7,8-tetrahydrofolate <-> homocysteine zwitterion + 5-methyltetrahydrofolate(2-) in the intracellular. 5-Methyltetrahydrofolate:L-homocysteine S-methyltransferase (EC 2.1.1.13, 2.1.1.14), encoded by ASA_3912 or ASA_2338. KEGG R00946.
- H2O + 10-formyltetrahydrofolate(2-) <-> H(+) + formate + (6S)-5,6,7,8-tetrahydrofolate in the intracellular. 10-Formyltetrahydrofolate amidohydrolase (EC 3.5.1.10), encoded by ASA_1292. KEGG R00944.
- ATP + formate + (6S)-5,6,7,8-tetrahydrofolate <-> 10-formyltetrahydrofolate(2-) + ADP + phosphate in the intracellular. Formate:tetrahydrofolate ligase (ADP-forming) (EC 3.5.4.9, 6.3.4.3), encoded by ASA_2749 or ASA_1509 or ASA_2181 or ASA_3451. KEGG R00943.
- H2O + (6R)-5,10-methenyltetrahydrofolate <-> H(+) + 10-formyltetrahydrofolate(2-) in the intracellular. 5,10-Methenyltetrahydrofolate 5-hydrolase (decyclizing) (EC 3.5.4.9, 6.3.4.3), encoded by ASA_2449. KEGG R01655.
- (6S)-5,6,7,8-tetrahydrofolate + N-formylmethionyl-tRNA(fMet) <-> 10-formyltetrahydrofolate(2-) + Met-tRNA(Met) in the intracellular. 10-Formyltetrahydrofolate:L-methionyl-tRNA N-formyltransferase (EC 2.1.2.9), encoded by ASA_4141. KEGG R03940.
- 2 H(+) + 2 NADH(2-) + folate <-> (6S)-5,6,7,8-tetrahydrofolate + 2 NAD(+) in the intracellular. 5,6,7,8-tetrahydrofolate:NAD+ oxidoreductase (EC 1.5.1.3), encoded by ASA_0932. KEGG R00937.
- (6R)-5,10-methylenetetrahydrofolate + NAD(+) <-> NADH(2-) + (6R)-5,10-methenyltetrahydrofolate in the intracellular. 5,10-methylenetetrahydrofolate:NAD+ oxidoreductase (EC 1.5.1.15, 1.5.1.5), encoded by ASA_2449. KEGG R01218.
- H(+) + ATP + 5-Formyltetrahydrofolate <-> H(+) + (6R)-5,10-methenyltetrahydrofolate + ADP + phosphate in the intracellular. 5-Formyltetrahydrofolate cyclo-ligase (ADP-forming) (EC 6.3.3.2), encoded by ASA_1643. KEGG R02301.
- H2O + (6R)-5,10-methenyltetrahydrofolate <-> H(+) + 5-Formyltetrahydrofolate in the intracellular. S-Aminomethyldihydrolipoylprotein:(6S)-tetrahydrofolate aminomethyltransferase (ammonia-forming) (EC 2.1.2.10), encoded by ASA_2633. KEGG R02300.
- 2 H(+) + 2 NADPH + folate <-> 2 NADP(+) + (6S)-5,6,7,8-tetrahydrofolate in the intracellular. 5,6,7,8-tetrahydrofolate:NADP+ oxidoreductase (EC 1.5.1.3), encoded by ASA_0932. KEGG R00940.
- L-glutamate + 5-formimidoyltetrahydrofolate(2-) <-> N-formimidoyl-L-glutamate(1-) + (6S)-5,6,7,8-tetrahydrofolate in the intracellular. 5-Formiminotetrahydrofolate:L-glutamate N-formiminotransferase (EC 2.1.2.5, 4.3.1.4), encoded by ASA_3954. KEGG R02287.
- D-alanine zwitterion + (6R)-5,10-methylenetetrahydrofolate + H2O <-> 2-methylserine zwitterion + (6S)-5,6,7,8-tetrahydrofolate in the intracellular. 5,10-Methylenetetrahydrofolate:D-alanine 2-hydroxymethyltransferase (EC 2.1.2.7), encoded by ASA_0975 or ASA_2633. KEGG R01225.

Genes: ASA_1509, ASA_2181, ASA_2749, ASA_3451, ASA_0676, ASA_0975, ASA_2633, ASA_3912, ASA_2338, ASA_1292, ASA_0252, ASA_0932, ASA_2449, ASA_1643, ASA_4141, ASA_3954